Reactions with no subsystem in Lacticaseibacillus rhamnosus (part 2 of 2)
Subsystem of Lactobacillus rhamnosus strain 308 (Tjmoutinho/Lactobacillus), a genome-scale metabolic model of Lacticaseibacillus rhamnosus. It holds 296 reactions and 224 genes.

- 24 ATP + 24 D-Alanine + Myristoyllipoteichoic acid (n=24), linked, unsubstituted => 24 PPi + 24 AMP + 50 H+ + Myristoyllipoteichoic acid (n=24), linked, D-alanine substituted in the cytosol. myristoyl-lipoteichoic acid synthesis (n=24), unlinked, D-alanine substituted, encoded by 47715__SBML_DOTXSBML_DOT__peg_._1982.
- ATP + 1,2-Diacyl-sn-glycerol ditetradec-7-enoyl <=> ADP + 1,2-ditetradec-7-enoyl-sn-glycerol 3-phosphate in the cytosol. diacylglycerol kinase (n-C14:1) (EC 2.7.1.107), encoded by 47715__SBML_DOTXSBML_DOT__peg_._1379.
- CTP + 1,2-ditetradec-7-enoyl-sn-glycerol 3-phosphate <=> PPi + H+ + CDP-1,2-ditetradec-7-enoylglycerol in the cytosol. CDP-diacylglycerol synthetase (n-C14:1) (EC 2.7.7.41), encoded by 47715__SBML_DOTXSBML_DOT__peg_._30.
- H2S2O3 + O-Acetyl-L-serine + trdrd => Acetate + H+ + Sulfite + L-Cysteine + trdox in the cytosol. O3-acetyl-L-serine:thiosulfate 2-amino-2-carboxyethyltransferase (reducing, L-cysteine-forming) (EC 2.5.1.47, 2.5.1.49), encoded by 47715__SBML_DOTXSBML_DOT__peg_._376.
- Citrate <=> Acetate + Oxaloacetate in the cytosol. citrate oxaloacetate-lyase (forming acetate from the pro-S carboxymethyl group of citrate) (EC 4.1.3.6), encoded by 47715__SBML_DOTXSBML_DOT__peg_._1849 or 47715__SBML_DOTXSBML_DOT__peg_._1848 or 47715__SBML_DOTXSBML_DOT__peg_._1850.
- NADH + H+ + Menaquinone 8 => NAD + Menaquinol 8 in the cytosol. NADH dehydrogenase (menaquinone-8 & 0 protons) (EC 1.6.5.3), encoded by 47715__SBML_DOTXSBML_DOT__peg_._1270.
- NADH + H+ + 2-Demethylmenaquinone 8 => NAD + 2-Demethylmenaquinol 8 in the cytosol. quinone reductase (EC 1.6.5.2, 1.6.5.3), encoded by 47715__SBML_DOTXSBML_DOT__peg_._1270.
- NAD + (R)-Mandelate <=> NADH + H+ + Benzoylformate in the cytosol. rxn02687 (EC 1.1.1.379, 1.2.1.-), encoded by 47715__SBML_DOTXSBML_DOT__peg_._719.
- Malonyl-acyl-carrierprotein- + 4-methyl-pentanoyl-ACP => CO2 + ACP + 6-methyl-3-oxo-heptanoyl-ACP in the cytosol. 4-methyl-pentanoyl-ACP:malonyl-[acyl-carrier-protein] C-acyltransferase (decarboxylating) (EC 2.3.1.0), encoded by 47715__SBML_DOTXSBML_DOT__peg_._2923 and 47715__SBML_DOTXSBML_DOT__peg_._2928.
- ATP + Volemulose <=> ADP + Sedoheptulose 1-phosphate in the cytosol. ATP:sedoheptulose 1-phosphotransferase (EC 2.7.1.3), encoded by 47715__SBML_DOTXSBML_DOT__peg_._2869.
- NADH + 2 H+ + Riboflavin <=> NAD + Reduced riboflavin in the cytosol. reduced-riboflavin:NAD+ oxidoreductase (EC 1.5.1.30, 1.5.1.41), encoded by 47715__SBML_DOTXSBML_DOT__peg_._88.
- H+ + ALCTT => CO2 + ACTN in the cytosol. 2-Acetolactate carboxy-lyase (EC 4.1.1.5), encoded by 47715__SBML_DOTXSBML_DOT__peg_._1828.
- NAD + TTP <=> NADP + H+ + dTDP in the cytosol. NAD kinase (dTTP) (EC 2.7.1.23), encoded by 47715__SBML_DOTXSBML_DOT__peg_._472.
- H2O + gly-pro-L => Glycine + L-Proline in the cytosol. methionyl aminopeptidase, encoded by (47715__SBML_DOTXSBML_DOT__peg_._1758 or 47715__SBML_DOTXSBML_DOT__peg_._1759) or (47715__SBML_DOTXSBML_DOT__peg_._1937 or 47715__SBML_DOTXSBML_DOT__peg_._93).
- ATP + CoA + fa4 => PPi + AMP + fa4coa in the cytosol. FACOAL150(anteiso) (EC 6.2.1.3), encoded by 47715__SBML_DOTXSBML_DOT__peg_._1243.
- L-Lactate + Ubiquinone-8 => Pyruvate + Ubiquinol-8 in the cytosol. lactate oxidation (EC 1.1.2.3), encoded by 47715__SBML_DOTXSBML_DOT__peg_._1312 or 47715__SBML_DOTXSBML_DOT__peg_._1546 or 47715__SBML_DOTXSBML_DOT__peg_._2451 or 47715__SBML_DOTXSBML_DOT__peg_._342.
- TPP + ALCTT <=> Pyruvate + 2-Hydroxyethyl-ThPP in the cytosol. 2-Acetolactate pyruvate-lyase (carboxylating) (EC 2.2.1.6), encoded by 47715__SBML_DOTXSBML_DOT__peg_._1829.
- Malonyl-acyl-carrierprotein- + 6-methyl-heptanoyl-ACP => CO2 + ACP + 8-methyl-3-oxo-nonanoyl-ACP in the cytosol. 6-methyl-heptanoyl-ACP:malonyl-[acyl-carrier-protein] C-acyltransferase (decarboxylating) (EC 2.3.1.0), encoded by 47715__SBML_DOTXSBML_DOT__peg_._2923 and 47715__SBML_DOTXSBML_DOT__peg_._2928.
- ATP + 1,2-Diisopentadecanoyl-sn-glycerol <=> ADP + 1,2-diisopentadecanoyl-sn-glycerol 3-phosphate in the cytosol. isopentadecanoyl-Diacylglycerol kinase (EC 2.7.1.107), encoded by 47715__SBML_DOTXSBML_DOT__peg_._1379.
- CTP + 1,2-diisopentadecanoyl-sn-glycerol 3-phosphate <=> PPi + H+ + CDP-1,2-diisopentadecanoylglycerol in the cytosol. isopentadecanoyl-phosphatidate cytidylyltransferase (EC 2.7.7.41), encoded by 47715__SBML_DOTXSBML_DOT__peg_._30.
- H2O + H+ + Biuret <=> CO2 + NH3 + Urea in the cytosol. Biuret amidohydrolase (EC 3.5.1.84), encoded by 47715__SBML_DOTXSBML_DOT__peg_._1552.
- D-Ribose <=> D-Ribulose in the cytosol. D-ribose aldose-ketose-isomerase (EC 5.3.1.20), encoded by 47715__SBML_DOTXSBML_DOT__peg_._740.
- ATP + 1,2-Diacyl-sn-glycerol dioctadec-11-enoyl <=> ADP + 1,2-dioctadec-11-enoyl-sn-glycerol 3-phosphate in the cytosol. diacylglycerol kinase (n-C18:1) (EC 2.7.1.107), encoded by 47715__SBML_DOTXSBML_DOT__peg_._1379.
- CTP + 1,2-dioctadec-11-enoyl-sn-glycerol 3-phosphate <=> PPi + H+ + CDP-1,2-dioctadec-11-enoylglycerol in the cytosol. CDP-diacylglycerol synthetase (n-C18:1) (EC 2.7.7.41), encoded by 47715__SBML_DOTXSBML_DOT__peg_._30.
- ATP + 1,2-Diacyl-sn-glycerol dihexadecanoyl <=> ADP + 1,2-dihexadecanoyl-sn-glycerol 3-phosphate in the cytosol. diacylglycerol kinase (n-C16:0) (EC 2.7.1.107), encoded by 47715__SBML_DOTXSBML_DOT__peg_._1379.
- CTP + 1,2-dihexadecanoyl-sn-glycerol 3-phosphate <=> PPi + H+ + CDP-1,2-dihexadecanoylglycerol in the cytosol. CDP-diacylglycerol synthetase (n-C16:0) (EC 2.7.7.41), encoded by 47715__SBML_DOTXSBML_DOT__peg_._30.
- 24 ATP + 24 D-Alanine + Isopentadecanoyllipoteichoic acid (n=24), linked, unsubstituted => 24 PPi + 24 AMP + 48 H+ + Isopentadecanoyllipoteichoic acid (n=24), linked, D-alanine substituted in the cytosol. isopentadecanoyl-lipoteichoic acid synthesis (n=24), unlinked, D-alanine substituted, encoded by 47715__SBML_DOTXSBML_DOT__peg_._1982.
- ATP + NH3 + Undecaprenyl-diphospho-N-acetylmuramoyl-(N-acetylglucosamine)-L-alanyl-D-glutamyl-L-lysyl-D-alanyl-D-alanine => ADP + Phosphate + H+ + Undecaprenyl-diphospho-N-acetylmuramoyl-(N-acetylglucosamine)-L-alanyl-D-glutaminyl-L-lysyl-D-alanyl-D-alanine in the cytosol. Undecaprenyl-diphospho-N-acetylmuramoyl-(N-acetylglucosamine)- (EC 6.3.1.2), encoded by 47715__SBML_DOTXSBML_DOT__peg_._102.
- H+ + dATP + GMP <=> GDP + dADP in the cytosol. guanylate kinase (GMP:dATP), encoded by 47715__SBML_DOTXSBML_DOT__peg_._79.
- NAD + 5beta-Cholestane-3alpha,7alpha,26-triol <=> NADH + H+ + 3alpha,7alpha-Dihydroxy-5beta-cholestan-26-al in the cytosol. rxn03282 (EC 1.1.1.1), encoded by 47715__SBML_DOTXSBML_DOT__peg_._2006 or 47715__SBML_DOTXSBML_DOT__peg_._2570.
- H2O + Brachiose => 2 D-Glucose in the cytosol. Isomaltose 6-alpha-D-glucanohydrolase (EC 3.2.1.10), encoded by 47715__SBML_DOTXSBML_DOT__peg_._2019 or 47715__SBML_DOTXSBML_DOT__peg_._2020 or 47715__SBML_DOTXSBML_DOT__peg_._2573.
- => RNA transcription in the cytosol. RNA transcription, encoded by 47715__SBML_DOTXSBML_DOT__peg_._1177 and 47715__SBML_DOTXSBML_DOT__peg_._1178 and 47715__SBML_DOTXSBML_DOT__peg_._1216 and 47715__SBML_DOTXSBML_DOT__peg_._1390 and 47715__SBML_DOTXSBML_DOT__peg_._25 and 47715__SBML_DOTXSBML_DOT__peg_._2810 and 47715__SBML_DOTXSBML_DOT__peg_._57 and 47715__SBML_DOTXSBML_DOT__peg_._963 and 47715__SBML_DOTXSBML_DOT__peg_._964.
- H2O + N-Methylhexanamide <=> Methanamine + Hexanoate in the cytosol. N-Methylhexanamide amidohydrolase (EC 3.5.1.39), encoded by 47715__SBML_DOTXSBML_DOT__peg_._495.
- ATP + Protein tyrosine <=> ADP + Protein tyrosine phosphate in the cytosol. ATP:[protein]-L-tyrosine O-phosphotransferase (receptor-type) (EC 2.7.10.1, 2.7.10.2, 2.7.12.1), encoded by 47715__SBML_DOTXSBML_DOT__peg_._1147.
- alpha-D-Hexose 1-phosphate <=> alpha-D-Hexose 6-phosphate in the cytosol. alpha-D-Hexose 1-phosphate 1,6-phosphomutase (EC 5.4.2.2), encoded by 47715__SBML_DOTXSBML_DOT__peg_._561.
- 24 ATP + 24 D-Alanine + Isotetradecanoyllipoteichoic acid (n=24), linked, unsubstituted => 24 PPi + 24 AMP + 48 H+ + Isotetradecanoyllipoteichoic acid (n=24), linked, D-alanine substituted in the cytosol. isotetradecanoyl-lipoteichoic acid synthesis (n=24), unlinked, D-alanine substituted, encoded by 47715__SBML_DOTXSBML_DOT__peg_._1982.
- H2O + Ala-Leu => L-Alanine + L-Leucine in the cytosol. aminopeptidase (EC 3.4.13.18), encoded by (47715__SBML_DOTXSBML_DOT__peg_._1758 or 47715__SBML_DOTXSBML_DOT__peg_._1759) or (47715__SBML_DOTXSBML_DOT__peg_._1937 or 47715__SBML_DOTXSBML_DOT__peg_._93).
- NAD + Secondary alcohol <=> NADH + H+ + Ketone in the cytosol. Secondary_alcohol:NAD+ oxidoreductase (EC 1.1.1.1), encoded by 47715__SBML_DOTXSBML_DOT__peg_._2006 or 47715__SBML_DOTXSBML_DOT__peg_._2570.
- 24 UDP-glucose + Myristoyllipoteichoic acid (n=24), linked, unsubstituted <=> 24 UDP + Myristoyllipoteichoic acid (n=24), linked, glucose substituted in the cytosol. myristoyl-lipoteichoic acid synthesis (n=24), linked, glucose substituted (EC 2.4.1.52), encoded by 47715__SBML_DOTXSBML_DOT__peg_._1933 or 47715__SBML_DOTXSBML_DOT__peg_._1934 or 47715__SBML_DOTXSBML_DOT__peg_._2300 or 47715__SBML_DOTXSBML_DOT__peg_._2301 or 47715__SBML_DOTXSBML_DOT__peg_._2734 or 47715__SBML_DOTXSBML_DOT__peg_._2735.
- ATP + CoA + fa12 => PPi + AMP + fa12coa in the cytosol. FACOAL170(anteiso) (EC 6.2.1.3), encoded by 47715__SBML_DOTXSBML_DOT__peg_._1243.
- => Protein biosynthesis in the cytosol. Protein biosynthesis, encoded by (47715__SBML_DOTXSBML_DOT__peg_._1257 or 47715__SBML_DOTXSBML_DOT__peg_._481) and (47715__SBML_DOTXSBML_DOT__peg_._1837 or 47715__SBML_DOTXSBML_DOT__peg_._2316) and 47715__SBML_DOTXSBML_DOT__peg_._1086 and 47715__SBML_DOTXSBML_DOT__peg_._1183 and 47715__SBML_DOTXSBML_DOT__peg_._1184 and 47715__SBML_DOTXSBML_DOT__peg_._1190 and 47715__SBML_DOTXSBML_DOT__peg_._1191 and 47715__SBML_DOTXSBML_DOT__peg_._1192 and 47715__SBML_DOTXSBML_DOT__peg_._1193 and 47715__SBML_DOTXSBML_DOT__peg_._1194 and 47715__SBML_DOTXSBML_DOT__peg_._1195 and 47715__SBML_DOTXSBML_DOT__peg_._1196 and 47715__SBML_DOTXSBML_DOT__peg_._1197 and 47715__SBML_DOTXSBML_DOT__peg_._1198 and 47715__SBML_DOTXSBML_DOT__peg_._1199 and 47715__SBML_DOTXSBML_DOT__peg_._1200 and 47715__SBML_DOTXSBML_DOT__peg_._1201 and 47715__SBML_DOTXSBML_DOT__peg_._1202 and 47715__SBML_DOTXSBML_DOT__peg_._1203 and 47715__SBML_DOTXSBML_DOT__peg_._1204 and 47715__SBML_DOTXSBML_DOT__peg_._1205 and 47715__SBML_DOTXSBML_DOT__peg_._1206 and 47715__SBML_DOTXSBML_DOT__peg_._1207 and 47715__SBML_DOTXSBML_DOT__peg_._1208 and 47715__SBML_DOTXSBML_DOT__peg_._1209 and 47715__SBML_DOTXSBML_DOT__peg_._1213 and 47715__SBML_DOTXSBML_DOT__peg_._1214 and 47715__SBML_DOTXSBML_DOT__peg_._1215 and 47715__SBML_DOTXSBML_DOT__peg_._1217 and 47715__SBML_DOTXSBML_DOT__peg_._122 and 47715__SBML_DOTXSBML_DOT__peg_._1229 and 47715__SBML_DOTXSBML_DOT__peg_._123 and 47715__SBML_DOTXSBML_DOT__peg_._1230 and 47715__SBML_DOTXSBML_DOT__peg_._1307 and 47715__SBML_DOTXSBML_DOT__peg_._1329 and 47715__SBML_DOTXSBML_DOT__peg_._1368 and 47715__SBML_DOTXSBML_DOT__peg_._1369 and 47715__SBML_DOTXSBML_DOT__peg_._1375 and 47715__SBML_DOTXSBML_DOT__peg_._1387 and 47715__SBML_DOTXSBML_DOT__peg_._1388 and 47715__SBML_DOTXSBML_DOT__peg_._1411 and 47715__SBML_DOTXSBML_DOT__peg_._147 and 47715__SBML_DOTXSBML_DOT__peg_._148 and 47715__SBML_DOTXSBML_DOT__peg_._153 and 47715__SBML_DOTXSBML_DOT__peg_._1531 and 47715__SBML_DOTXSBML_DOT__peg_._1532 and 47715__SBML_DOTXSBML_DOT__peg_._1576 and 47715__SBML_DOTXSBML_DOT__peg_._1787 and 47715__SBML_DOTXSBML_DOT__peg_._1788 and 47715__SBML_DOTXSBML_DOT__peg_._1789 and 47715__SBML_DOTXSBML_DOT__peg_._1823 and 47715__SBML_DOTXSBML_DOT__peg_._189 and 47715__SBML_DOTXSBML_DOT__peg_._1996 and 47715__SBML_DOTXSBML_DOT__peg_._2304 and 47715__SBML_DOTXSBML_DOT__peg_._2407 and 47715__SBML_DOTXSBML_DOT__peg_._2414 and 47715__SBML_DOTXSBML_DOT__peg_._2460 and 47715__SBML_DOTXSBML_DOT__peg_._2466 and 47715__SBML_DOTXSBML_DOT__peg_._2665 and 47715__SBML_DOTXSBML_DOT__peg_._2667 and 47715__SBML_DOTXSBML_DOT__peg_._2744 and 47715__SBML_DOTXSBML_DOT__peg_._2748 and 47715__SBML_DOTXSBML_DOT__peg_._2806 and 47715__SBML_DOTXSBML_DOT__peg_._2971 and 47715__SBML_DOTXSBML_DOT__peg_._3136 and 47715__SBML_DOTXSBML_DOT__peg_._35 and 47715__SBML_DOTXSBML_DOT__peg_._456 and 47715__SBML_DOTXSBML_DOT__peg_._46 and 47715__SBML_DOTXSBML_DOT__peg_._50 and 47715__SBML_DOTXSBML_DOT__peg_._68 and 47715__SBML_DOTXSBML_DOT__peg_._707 and 47715__SBML_DOTXSBML_DOT__peg_._75 and 47715__SBML_DOTXSBML_DOT__peg_._937 and 47715__SBML_DOTXSBML_DOT__peg_._94 and 47715__SBML_DOTXSBML_DOT__peg_._96.
- NAD + D-mannitol-1-phosphate <=> NADH + H+ + D-fructose-6-phosphate in the cytosol. D-Mannitol-1-phosphate:NAD+ 5-oxidoreductase (EC 1.1.1.17), encoded by 47715__SBML_DOTXSBML_DOT__peg_._1734 or 47715__SBML_DOTXSBML_DOT__peg_._1734.
- ITP + D-fructose-6-phosphate <=> H+ + IDP + D-fructose-1,6-bisphosphate in the cytosol. ITP:D-fructose-6-phosphate 1-phosphotransferase (EC 2.7.1.11), encoded by 47715__SBML_DOTXSBML_DOT__peg_._2189.
- UTP + D-fructose-6-phosphate <=> UDP + H+ + D-fructose-1,6-bisphosphate in the cytosol. UTP:D-fructose-6-phosphate 1-phosphotransferase (EC 2.7.1.11), encoded by 47715__SBML_DOTXSBML_DOT__peg_._2189.
- ADP + D-fructose-6-phosphate <=> AMP + 2 H+ + D-fructose-1,6-bisphosphate in the cytosol. ADP:D-fructose-6-phosphate 1-phosphotransferase (EC 2.7.1.146), encoded by 47715__SBML_DOTXSBML_DOT__peg_._2982.
- CTP + D-fructose-6-phosphate <=> H+ + CDP + D-fructose-1,6-bisphosphate in the cytosol. CTP:D-fructose-6-phosphate 1-phosphotransferase (EC 2.7.1.11), encoded by 47715__SBML_DOTXSBML_DOT__peg_._2189.
- D-mannose-6-phosphate <=> D-fructose-6-phosphate in the cytosol. D-mannose-6-phosphate aldose-ketose-isomerase (EC 5.3.1.8), encoded by 47715__SBML_DOTXSBML_DOT__peg_._1923.
- D-glucose-6-phosphate <=> D-fructose-6-phosphate in the cytosol. D-glucose-6-phosphate aldose-ketose-isomerase (EC 5.3.1.9), encoded by 47715__SBML_DOTXSBML_DOT__peg_._2706.
- Malonyl-acyl-carrierprotein- + 12-methyl-tridecanoyl-ACP => CO2 + ACP + 14-methyl-3-oxo-pentadecanoyl-ACP in the cytosol. 12-methyl-tridecanoyl-ACP:malonyl-[acyl-carrier-protein] C-acyltransferase (decarboxylating) (EC 2.3.1.0), encoded by 47715__SBML_DOTXSBML_DOT__peg_._2923 and 47715__SBML_DOTXSBML_DOT__peg_._2928.
- ATP + 1,2-Diisohexadecanoyl-sn-glycerol <=> ADP + 1,2-diisohexadecanoyl-sn-glycerol 3-phosphate in the cytosol. isohexadecanoyl-Diacylglycerol kinase (EC 2.7.1.107), encoded by 47715__SBML_DOTXSBML_DOT__peg_._1379.
- CTP + 1,2-diisohexadecanoyl-sn-glycerol 3-phosphate <=> PPi + H+ + CDP-1,2-diisohexadecanoylglycerol in the cytosol. isohexadecanoyl-phosphatidate cytidylyltransferase (EC 2.7.7.41), encoded by 47715__SBML_DOTXSBML_DOT__peg_._30.
- 24 ATP + 24 D-Alanine + Palmitoyllipoteichoic acid (n=24), linked, unsubstituted => 24 PPi + 24 AMP + 48 H+ + Palmitoyllipoteichoic acid (n=24), linked, D-alanine substituted in the cytosol. palmitoyl-lipoteichoic acid synthesis (n=24), unlinked, D-alanine substituted, encoded by 47715__SBML_DOTXSBML_DOT__peg_._1982.
- 24 ATP + 24 D-Alanine + Isohexadecanoyllipoteichoic acid (n=24), linked, unsubstituted => 24 PPi + 24 AMP + 48 H+ + Isohexadecanoyllipoteichoic acid (n=24), linked, D-alanine substituted in the cytosol. isohexadecanoyl-lipoteichoic acid synthesis (n=24), unlinked, D-alanine substituted, encoded by 47715__SBML_DOTXSBML_DOT__peg_._1982.
- H2O + H+ + Sepiapterin <=> NH3 + Xanthopterin-B2 in the cytosol. Sepiapterin aminohydrolase (EC 3.5.4.24), encoded by 47715__SBML_DOTXSBML_DOT__peg_._765.
- ATP + CoA + hexadecenoate => PPi + AMP + Hexadecenoyl-CoA in the cytosol. fatty-acid--CoA ligase (hexadecenoate), peroxisomal, encoded by 47715__SBML_DOTXSBML_DOT__peg_._1243.
- 5 H2O + Dextrin => 6 D-Glucose in the cytosol. Maltodextrin glucosidase (dextrin), encoded by 47715__SBML_DOTXSBML_DOT__peg_._2019 or 47715__SBML_DOTXSBML_DOT__peg_._2020 or 47715__SBML_DOTXSBML_DOT__peg_._2573.
- 24 UDP-glucose + Anteisopentadecanoyllipoteichoic acid (n=24), linked, unsubstituted <=> 24 UDP + Anteisopentadecanoyllipoteichoic acid (n=24), linked, glucose substituted in the cytosol. anteisopentadecanoyl-lipoteichoic acid synthesis (n=24), linked, glucose substituted (EC 2.4.1.52), encoded by 47715__SBML_DOTXSBML_DOT__peg_._1933 or 47715__SBML_DOTXSBML_DOT__peg_._1934 or 47715__SBML_DOTXSBML_DOT__peg_._2300 or 47715__SBML_DOTXSBML_DOT__peg_._2301 or 47715__SBML_DOTXSBML_DOT__peg_._2734 or 47715__SBML_DOTXSBML_DOT__peg_._2735.
- UDP-glucosamine <=> UDP-galactosamine in the cytosol. UDPglucosamine 4-epimerase (EC 5.1.3.16), encoded by 47715__SBML_DOTXSBML_DOT__peg_._2515 or 47715__SBML_DOTXSBML_DOT__peg_._300.
- H2O + Arbutin-6P <=> D-glucose-6-phosphate + Quinol in the cytosol. Arbutin 6-phosphate glucohydrolase (EC 3.2.1.86), encoded by 47715__SBML_DOTXSBML_DOT__peg_._2044 or 47715__SBML_DOTXSBML_DOT__peg_._2682 or 47715__SBML_DOTXSBML_DOT__peg_._663 or 47715__SBML_DOTXSBML_DOT__peg_._747 or 47715__SBML_DOTXSBML_DOT__peg_._851.
- H2O + Salicin-6P => D-glucose-6-phosphate + Saligenin in the cytosol. 6-phospho-beta-glucosidase, encoded by 47715__SBML_DOTXSBML_DOT__peg_._2044 or 47715__SBML_DOTXSBML_DOT__peg_._2682 or 47715__SBML_DOTXSBML_DOT__peg_._663 or 47715__SBML_DOTXSBML_DOT__peg_._747 or 47715__SBML_DOTXSBML_DOT__peg_._851.
- ATP + Phycite <=> ADP + D-Erythritol 4-phosphate in the cytosol. ATP:erythritol 4-phosphotransferase (EC 2.7.1.27), encoded by 47715__SBML_DOTXSBML_DOT__peg_._2547 or 47715__SBML_DOTXSBML_DOT__peg_._308.
- hexadecanoyl-acp + Malonyl-acyl-carrierprotein- => CO2 + ACP + 3-Oxooctodecanoyl-ACP in the cytosol. 3-Oxooctodecanoyl-ACP:malonyl-[acyl-carrier-protein] C-acyltransferase (decarboxylating) (EC 2.3.1.0), encoded by 47715__SBML_DOTXSBML_DOT__peg_._2923 and 47715__SBML_DOTXSBML_DOT__peg_._2928.
- H2O + 5-Hydroxyisourate => CO2 + H+ + (R)-Allantoin in the cytosol. rxn04132, no gene assigned.
- L-Lactate + Menaquinone 8 => Pyruvate + Menaquinol 8 in the cytosol. L-Lactate dehydrogenase (menaquinone) (EC 1.1.2.3), encoded by 47715__SBML_DOTXSBML_DOT__peg_._1312 or 47715__SBML_DOTXSBML_DOT__peg_._1546 or 47715__SBML_DOTXSBML_DOT__peg_._2451 or 47715__SBML_DOTXSBML_DOT__peg_._342.
- ATP + Viomycin <=> ADP + H+ + O-Phosphoviomycin in the cytosol. ATP:viomycin O-phosphotransferase (EC 2.7.1.103), encoded by 47715__SBML_DOTXSBML_DOT__peg_._1379.
- ATP + 1,2-Dianteisopentadecanoyl-sn-glycerol <=> ADP + 1,2-dianteisopentadecanoyl-sn-glycerol 3-phosphate in the cytosol. anteisopentadecanoyl-Diacylglycerol kinase (EC 2.7.1.107), encoded by 47715__SBML_DOTXSBML_DOT__peg_._1379.
- CTP + 1,2-dianteisopentadecanoyl-sn-glycerol 3-phosphate <=> PPi + H+ + CDP-1,2-dianteisopentadecanoylglycerol in the cytosol. anteisopentadecanoyl-phosphatidate cytidylyltransferase (EC 2.7.7.41), encoded by 47715__SBML_DOTXSBML_DOT__peg_._30.
- 24 ATP + 24 D-Alanine + Anteisopentadecanoyllipoteichoic acid (n=24), linked, unsubstituted => 24 PPi + 24 AMP + 47 H+ + Anteisopentadecanoyllipoteichoic acid (n=24), linked, D-alanine substituted in the cytosol. anteisopentadecanoyl-lipoteichoic acid synthesis (n=24), unlinked, D-alanine substituted, encoded by 47715__SBML_DOTXSBML_DOT__peg_._1982.
- ATP + Protein histidine <=> ADP + H+ + Protein N-pros-phosphohistidine in the cytosol. ATP:protein-L-histidine N(pi)-phosphotransferase (EC 2.7.13.1), encoded by 47715__SBML_DOTXSBML_DOT__peg_._644 or 47715__SBML_DOTXSBML_DOT__peg_._843.
- ATP + CoA + fa1 => PPi + AMP + fa1coa in the cytosol. FACOAL140(ISO) (EC 6.2.1.3), encoded by 47715__SBML_DOTXSBML_DOT__peg_._1243.
- 24 UDP-glucose + Isotetradecanoyllipoteichoic acid (n=24), linked, unsubstituted <=> 24 UDP + Isotetradecanoyllipoteichoic acid (n=24), linked, glucose substituted in the cytosol. isotetradecanoyl-lipoteichoic acid synthesis (n=24), linked, glucose substituted (EC 2.4.1.52), encoded by 47715__SBML_DOTXSBML_DOT__peg_._1933 or 47715__SBML_DOTXSBML_DOT__peg_._1934 or 47715__SBML_DOTXSBML_DOT__peg_._2300 or 47715__SBML_DOTXSBML_DOT__peg_._2301 or 47715__SBML_DOTXSBML_DOT__peg_._2734 or 47715__SBML_DOTXSBML_DOT__peg_._2735.
- CMP-N-acetylneuraminate + GM2 <=> CMP + H+ + GD2 in the cytosol. rxn06750 (EC 2.4.99.8), encoded by 47715__SBML_DOTXSBML_DOT__peg_._85.
- Isopentenyldiphosphate + pendp => PPi + H+ + all-trans-Hexaprenyl diphosphate in the cytosol. PPTT (EC 2.5.1.-, 2.5.1.33), encoded by (47715__SBML_DOTXSBML_DOT__peg_._2327 or 47715__SBML_DOTXSBML_DOT__peg_._842) or 47715__SBML_DOTXSBML_DOT__peg_._2326.
- Isopentenyldiphosphate + all-trans-Hexaprenyl diphosphate => PPi + H+ + all-trans-Heptaprenyl diphosphate in the cytosol. trans-hexaprenyltranstransferase (EC 2.5.1.-, 2.5.1.30), encoded by (47715__SBML_DOTXSBML_DOT__peg_._2327 or 47715__SBML_DOTXSBML_DOT__peg_._842) and 47715__SBML_DOTXSBML_DOT__peg_._2326.
- Isopentenyldiphosphate + all-trans-Heptaprenyl diphosphate => PPi + H+ + Farnesylfarnesylgeraniol in the cytosol. rxn12008 (EC 2.5.1.-), no gene assigned.
- Protein serine <=> [Protein]-D-serine in the cytosol. [Protein]-L-serine epimerase (EC 5.1.1.16), encoded by 47715__SBML_DOTXSBML_DOT__peg_._1980.
- ATP + CoA + fa11 => PPi + AMP + fa11coa in the cytosol. FACOAL170(ISO) (EC 6.2.1.3), encoded by 47715__SBML_DOTXSBML_DOT__peg_._1243.
- CMP-N-acetylneuraminate + alpha-N-Acetylneuraminyl-2,3-beta-D-galactosyl-R <=> CMP + H+ + alpha-N-Acetylneuraminyl-2,8-alpha-N-acetylneuraminyl-2,3-beta-D- galactosyl-R in the cytosol. CMP-N-acetylneuraminate:alpha-N-acetylneuraminyl-2,3-beta-D-galactoside alpha-2,8-N-acetylneuraminyltransferase (EC 2.4.99.8), encoded by 47715__SBML_DOTXSBML_DOT__peg_._85.
- H2O + S-Methyl-3-phospho-1-thio-D-glycerate <=> Phosphate + H+ + S-Methyl-1-thio-D-glycerate in the cytosol. S-Methyl-3-phospho-1-thio-D-glycerate phosphohydrolase (EC 3.1.3.14), encoded by 47715__SBML_DOTXSBML_DOT__peg_._2108.
- 24 UDP-glucose + Isohexadecanoyllipoteichoic acid (n=24), linked, unsubstituted <=> 24 UDP + Isohexadecanoyllipoteichoic acid (n=24), linked, glucose substituted in the cytosol. isohexadecanoyl-lipoteichoic acid synthesis (n=24), linked, glucose substituted (EC 2.4.1.52), encoded by 47715__SBML_DOTXSBML_DOT__peg_._1933 or 47715__SBML_DOTXSBML_DOT__peg_._1934 or 47715__SBML_DOTXSBML_DOT__peg_._2300 or 47715__SBML_DOTXSBML_DOT__peg_._2301 or 47715__SBML_DOTXSBML_DOT__peg_._2734 or 47715__SBML_DOTXSBML_DOT__peg_._2735.
- 3-Lysolecithin <=> 2-Lysolecithin in the cytosol. Lysolecithin 2,3-acylmutase (EC 5.4.1.1), encoded by 47715__SBML_DOTXSBML_DOT__peg_._525 or 47715__SBML_DOTXSBML_DOT__peg_._597.
- ATP + CoA + fa3 => PPi + AMP + fa3coa in the cytosol. FACOAL150(ISO) (EC 6.2.1.3), encoded by 47715__SBML_DOTXSBML_DOT__peg_._1243.
- NAD + Dihydrolipoamide <=> NADH + H+ + Lipoamide in the cytosol. Dihydrolipoamide:NAD+ oxidoreductase (EC 1.8.1.4), encoded by 47715__SBML_DOTXSBML_DOT__peg_._1547.
- 2-Oxoglutarate + H+ + Lipoamide <=> CO2 + S-Succinyldihydrolipoamide in the cytosol. 2-oxoglutarate:[dihydrolipoyllysine-residue succinyltransferase]-lipoyllysine 2-oxidoreductase (decarboxylating, acceptor-succinylating) (EC 1.2.4.2), encoded by 47715__SBML_DOTXSBML_DOT__peg_._409.
- ATP + 1,2-Diacyl-sn-glycerol didodecanoyl <=> ADP + 1,2-didodecanoyl-sn-glycerol 3-phosphate in the cytosol. diacylglycerol kinase (n-C12:0) (EC 2.7.1.107), encoded by 47715__SBML_DOTXSBML_DOT__peg_._1379.
- CTP + 1,2-didodecanoyl-sn-glycerol 3-phosphate <=> PPi + H+ + CDP-1,2-didodecanoylglycerol in the cytosol. CDP-diacylglycerol synthetase (n-C12:0) (EC 2.7.7.41), encoded by 47715__SBML_DOTXSBML_DOT__peg_._30.
- H2O + cellobiose 6-phoshate => D-Glucose + D-glucose-6-phosphate in the cytosol. 6-phospho-beta-D-glucosyl-(1->4)-D-glucose 6-phosphoglucohydrolase (EC 3.2.1.86), encoded by (47715__SBML_DOTXSBML_DOT__peg_._2044 or 47715__SBML_DOTXSBML_DOT__peg_._2682 or 47715__SBML_DOTXSBML_DOT__peg_._663 or 47715__SBML_DOTXSBML_DOT__peg_._747 or 47715__SBML_DOTXSBML_DOT__peg_._851) or (47715__SBML_DOTXSBML_DOT__peg_._2044 or 47715__SBML_DOTXSBML_DOT__peg_._2682 or 47715__SBML_DOTXSBML_DOT__peg_._663 or 47715__SBML_DOTXSBML_DOT__peg_._747 or 47715__SBML_DOTXSBML_DOT__peg_._851).
- ATP + NH3 + Undecaprenyl-diphospho-N-acetylmuramoyl--N-acetylglucosamine-L-ala-D-glu-meso-2-6-diaminopimeloyl-D-ala-D-ala => ADP + Phosphate + H+ + Undecaprenyl-diphospho-N-acetylmuramoyl-(N-acetylglucosamine)-L-alanyl-D-glutaminyl-meso-2,6-diaminopimeloyl-D-alanyl-D-alanine in the cytosol. Undecaprenyl-diphospho-N-acetylmuramoyl-(N-acetylglucosamine)- (EC 6.3.1.2), encoded by 47715__SBML_DOTXSBML_DOT__peg_._102.
- H2O + DKDI => H+ + DKH in the cytosol. rxn03931 (EC 3.7.1.-), encoded by 47715__SBML_DOTXSBML_DOT__peg_._1626.
- ATP + DKH <=> ADP + H+ + DKHP in the cytosol. ATP:5-dehydro-2-deoxy-D-gluconate 6-phosphotransferase, encoded by 47715__SBML_DOTXSBML_DOT__peg_._1627 and 47715__SBML_DOTXSBML_DOT__peg_._1628.
- AMP + Triphosphate <=> ADP + PPi in the cytosol. adenylate kinase (Inorganic triphosphate), encoded by 47715__SBML_DOTXSBML_DOT__peg_._1211.
- H2O + 5-Hydroxyisourate => CO2 + H+ + Allantoin in the cytosol. rxn04133, no gene assigned.
- H2O + Acetamide => NH3 + Acetate in the cytosol. Acetamide amidohydrolase (EC 3.5.1.4), encoded by 47715__SBML_DOTXSBML_DOT__peg_._2829.
- Malonyl-acyl-carrierprotein- + 8-methyl-nonanoyl-ACP => CO2 + ACP + 10-methyl-3-oxo-undecanoyl-ACP in the cytosol. 8-methyl-nonanoyl-ACP:malonyl-[acyl-carrier-protein] C-acyltransferase (decarboxylating) (EC 2.3.1.0), encoded by 47715__SBML_DOTXSBML_DOT__peg_._2923 and 47715__SBML_DOTXSBML_DOT__peg_._2928.
- H2O2 + trdrd => 2 H2O + trdox in the cytosol. hydrogen peroxide reductase (thioredoxin) (EC 1.11.1.-), encoded by Thioredoxin or Thioredoxin.
- H2O + Cystathionine => NH3 + Pyruvate + Homocysteine in the cytosol. Cystathionine L-homocysteine-lyase (deaminating) (EC 4.4.1.8), encoded by 47715__SBML_DOTXSBML_DOT__peg_._464.
- ATP + 1,2-Diisotetradecanoyl-sn-glycerol <=> ADP + 1,2-diisotetradecanoyl-sn-glycerol 3-phosphate in the cytosol. isotetradecanoyl-Diacylglycerol kinase (EC 2.7.1.107), encoded by 47715__SBML_DOTXSBML_DOT__peg_._1379.
- CTP + 1,2-diisotetradecanoyl-sn-glycerol 3-phosphate <=> PPi + H+ + CDP-1,2-diisotetradecanoylglycerol in the cytosol. isotetradecanoyl-phosphatidate cytidylyltransferase (EC 2.7.7.41), encoded by 47715__SBML_DOTXSBML_DOT__peg_._30.
- S-Alkyl-L-cysteine S-oxide <=> Dehydroalanine + Alkyl sulfenate in the cytosol. S-Alkyl-L-cysteine S-oxide alkyl-sulfenate-lyase (EC 4.4.1.4), encoded by 47715__SBML_DOTXSBML_DOT__peg_._464.
- ATP + CoA + octadecenoate => PPi + AMP + Octadecenoyl-CoA in the cytosol. fatty-acid--CoA ligase (octadecenoate), encoded by 47715__SBML_DOTXSBML_DOT__peg_._1243.
- ATP + 1,2-Diacyl-sn-glycerol ditetradecanoyl <=> ADP + 1,2-ditetradecanoyl-sn-glycerol 3-phosphate in the cytosol. diacylglycerol kinase (n-C14:0) (EC 2.7.1.107), encoded by 47715__SBML_DOTXSBML_DOT__peg_._1379.
- CTP + 1,2-ditetradecanoyl-sn-glycerol 3-phosphate <=> PPi + H+ + CDP-1,2-ditetradecanoylglycerol in the cytosol. CDP-diacylglycerol synthetase (n-C14:0) (EC 2.7.7.41), encoded by 47715__SBML_DOTXSBML_DOT__peg_._30.
- 2-Dehydropantoate <=> Formaldehyde + 3-Methyl-2-oxobutanoate in the cytosol. 2-dehydropantoate formaldehyde-lyase (3-methyl-2-oxobutanoate-forming) (EC 2.1.2.11, 4.1.2.12), encoded by 47715__SBML_DOTXSBML_DOT__peg_._209.
- NAD + Formaldehyde + Mycothiol <=> NADH + H+ + S-Formylmycothiol in the cytosol. formaldehyde:NAD+ oxidoreductase (mycothiol-formylating) (EC 1.2.1.-, 1.2.1.66), encoded by 47715__SBML_DOTXSBML_DOT__peg_._719.
- Malonyl-acyl-carrierprotein- + 10-methyl-undecanoyl-ACP => CO2 + ACP + 12-methyl-3-oxo-tridecanoyl-ACP in the cytosol. 10-methyl-undecanoyl-ACP:malonyl-[acyl-carrier-protein] C-acyltransferase (decarboxylating) (EC 2.3.1.0), encoded by 47715__SBML_DOTXSBML_DOT__peg_._2923 and 47715__SBML_DOTXSBML_DOT__peg_._2928.
- ATP + 1,2-Diacyl-sn-glycerol dihexadec-9-enoyl <=> ADP + 1,2-dihexadec-9-enoyl-sn-glycerol 3-phosphate in the cytosol. diacylglycerol kinase (n-C16:1) (EC 2.7.1.107), encoded by 47715__SBML_DOTXSBML_DOT__peg_._1379.
- CTP + 1,2-dihexadec-9-enoyl-sn-glycerol 3-phosphate <=> PPi + H+ + CDP-1,2-dihexadec-9-enoylglycerol in the cytosol. CDP-diacylglycerol synthetase (n-C16:1) (EC 2.7.7.41), encoded by 47715__SBML_DOTXSBML_DOT__peg_._30.
- H2O + 30 UDP-glucose + 30 UDP-N-acetyl-D-galactosamine => 30 UDP + 30 H+ + 30 UMP + tcam in the cytosol. TECA4S, no gene assigned.
- H+ + Glycerophosphoethanolamine + ocdca => H2O + 2-Acyl-sn-glycero-3-phosphoethanolamine (n-C18:0) in the cytosol. Lysophospholipase L2 (2-acylglycerophosphoethanolamine, n-C18:0) (EC 3.1.1.5), no gene assigned.
- H+ + ocdca + 2-Acyl-sn-glycero-3-phosphoethanolamine (n-C18:0) => H2O + phosphatidylethanolamine dioctadecanoyl in the cytosol. Phospholipase A1 (phosphatidylethanolamine, n-C18:0) (periplasm) (EC 3.1.1.32), no gene assigned.
- UDP-glucose + 1,2-Diacyl-sn-glycerol dioctadecanoyl => UDP + Monoglucosyl-1,2 distearoylglycerol in the cytosol. stearoyl-UDP-glucosyltransferase (monoglucosyl), no gene assigned.
- UDP-glucose + Monoglucosyl-1,2 distearoylglycerol => UDP + Diglucosyl-1,2 distearoylglycerol in the cytosol. stearoyl-UDP-glucosyltransferase (diglucosyl), no gene assigned.
- 24 CDPglycerol + Diglucosyl-1,2 distearoylglycerol => 24 CMP + 24 H+ + Stearoyllipoteichoic acid (n=24), linked, unsubstituted in the cytosol. stearoyl-lipoteichoic acid synthesis (n=24), linked, unsubstituted (EC 2.7.8.12), no gene assigned.
- 24 UDP-glucose + Stearoyllipoteichoic acid (n=24), linked, unsubstituted <=> 24 UDP + Stearoyllipoteichoic acid (n=24), linked, glucose substituted in the cytosol. stearoyl-lipoteichoic acid synthesis (n=24), linked, glucose substituted (EC 2.4.1.52), encoded by 47715__SBML_DOTXSBML_DOT__peg_._1933 or 47715__SBML_DOTXSBML_DOT__peg_._1934 or 47715__SBML_DOTXSBML_DOT__peg_._2300 or 47715__SBML_DOTXSBML_DOT__peg_._2301 or 47715__SBML_DOTXSBML_DOT__peg_._2734 or 47715__SBML_DOTXSBML_DOT__peg_._2735.
- 24 ATP + 24 D-Alanine + Stearoyllipoteichoic acid (n=24), linked, unsubstituted => 24 PPi + 24 AMP + 48 H+ + Stearoyllipoteichoic acid (n=24), linked, D-alanine substituted in the cytosol. stearoyl-lipoteichoic acid synthesis (n=24), unlinked, D-alanine substituted, encoded by 47715__SBML_DOTXSBML_DOT__peg_._1982.
- 24 UDP-N-acetylglucosamine + Stearoyllipoteichoic acid (n=24), linked, unsubstituted => 24 UDP + Stearoyllipoteichoic acid (n=24), linked, N-acetyl-D-glucosamine in the cytosol. stearoyl-lipoteichoic acid synthesis (n=24), linked, N-acetylglucosamine substituted (EC 2.7.8.-), no gene assigned.
- UDP-glucose + 1,2-Dianteisoheptadecanoyl-sn-glycerol => UDP + Monoglucosyl-1,2 dianteisoheptadecanoylglycerol in the cytosol. anteisoheptadecanoyl-UDP-glucosyltransferase (monoglucosyl), no gene assigned.
- UDP-glucose + Monoglucosyl-1,2 dianteisoheptadecanoylglycerol => UDP + Diglucosyl-1,2 dianteisoheptadecanoylglycerol in the cytosol. anteisoheptadecanoyl-UDP-glucosyltransferase (diglucosyl), no gene assigned.
- 24 CDPglycerol + Diglucosyl-1,2 dianteisoheptadecanoylglycerol => 24 CMP + 24 H+ + Anteisoheptadecanoyllipoteichoic acid (n=24), linked, unsubstituted in the cytosol. anteisoheptadecanoyl-lipoteichoic acid synthesis (n=24), linked, unsubstituted (EC 2.7.8.12), no gene assigned.
- 24 UDP-glucose + Anteisoheptadecanoyllipoteichoic acid (n=24), linked, unsubstituted <=> 24 UDP + Anteisoheptadecanoyllipoteichoic acid (n=24), linked, glucose substituted in the cytosol. anteisoheptadecanoyl-lipoteichoic acid synthesis (n=24), linked, glucose substituted (EC 2.4.1.52), encoded by 47715__SBML_DOTXSBML_DOT__peg_._1933 or 47715__SBML_DOTXSBML_DOT__peg_._1934 or 47715__SBML_DOTXSBML_DOT__peg_._2300 or 47715__SBML_DOTXSBML_DOT__peg_._2301 or 47715__SBML_DOTXSBML_DOT__peg_._2734 or 47715__SBML_DOTXSBML_DOT__peg_._2735.
- 24 ATP + 24 D-Alanine + Anteisoheptadecanoyllipoteichoic acid (n=24), linked, unsubstituted => 24 PPi + 24 AMP + 48 H+ + Anteisoheptadecanoyllipoteichoic acid (n=24), linked, D-alanine substituted in the cytosol. anteisoheptadecanoyl-lipoteichoic acid synthesis (n=24), unlinked, D-alanine substituted, encoded by 47715__SBML_DOTXSBML_DOT__peg_._1982.
- 24 UDP-N-acetylglucosamine + Anteisoheptadecanoyllipoteichoic acid (n=24), linked, unsubstituted => 24 UDP + Anteisoheptadecanoyllipoteichoic acid (n=24), linked, N-acetyl-D-glucosamine in the cytosol. anteisoheptadecanoyl-lipoteichoic acid synthesis (n=24), linked, N-acetylglucosamine substituted (EC 2.7.8.-), no gene assigned.
- O2 + 2 2-Octaprenylphenol => 2 2-Octaprenyl-6-hydroxyphenol in the cytosol. 2-octaprenylphenol hydroxylase, no gene assigned.
- 45 CDPglycerol + N-Acetyl-beta-D-mannosaminyl-1,4-N-acetyl-D- glucosaminyldiphosphoundecaprenol => 45 CMP + 45 H+ + Prenol-45n teichoic acid in the cytosol. CDP-glycerol:poly(glycerophosphate) glycerophosphotransferase (EC 2.7.8.12), no gene assigned.
- 45 UDP-glucose + Prenol-45n teichoic acid <=> 45 UDP + Prenol-45n teichoic acid-glucose substituted in the cytosol. Poly(glycerol-phosphate) alpha-glucosyltransferase (EC 2.4.1.52), encoded by 47715__SBML_DOTXSBML_DOT__peg_._1933 or 47715__SBML_DOTXSBML_DOT__peg_._1934 or 47715__SBML_DOTXSBML_DOT__peg_._2300 or 47715__SBML_DOTXSBML_DOT__peg_._2301 or 47715__SBML_DOTXSBML_DOT__peg_._2734 or 47715__SBML_DOTXSBML_DOT__peg_._2735.
- 45 ATP + 45 D-Alanine + Prenol-45n teichoic acid => 45 PPi + 45 AMP + 90 H+ + Prenol-45n teichoic acid-alanine substituted in the cytosol. D-alanine-poly(phosphoribitol) ligase (EC 6.1.1.13), encoded by 47715__SBML_DOTXSBML_DOT__peg_._1982 and 47715__SBML_DOTXSBML_DOT__peg_._1984 and 47715__SBML_DOTXSBML_DOT__peg_._1985.
- H+ + ocdca + Glycerophosphoglycerol => H2O + 1-Acyl-sn-glycero-3-phosphoglycerol octadecanoyl in the cytosol. Lysophospholipase L1 (2-acylglycerophosphoglycerol, n-C18:0) (periplasm) (EC 3.1.1.5), no gene assigned.
- H+ + ocdca + 1-Acyl-sn-glycero-3-phosphoglycerol octadecanoyl => H2O + Phosphatidylglycerol dioctadecanoyl in the cytosol. Phospholipase A2 (phosphatidylglycerol, n-C18:0) (periplasm) (EC 3.1.1.4), no gene assigned.
- 2 Phosphatidylglycerol dioctadecanoyl => Glycerol + Stearoylcardiolipin (B. subtilis) in the cytosol. stearoyl-cardiolipin synthase, no gene assigned.
- O2 + 2-Octaprenyl-6-methoxyphenol => H2O + 2-Octaprenyl-6-methoxy-1,4-benzoquinone in the cytosol. 2-octaprenyl-6-methoxyphenol hydroxylase, no gene assigned.
- H2O + Adenosine 3-5-bisphosphate => Phosphate + AMP in the cytosol. Adenosine 3',5'-bisphosphate 3'-phosphohydrolase (EC 3.1.3.7), no gene assigned.
- UDP-glucose + 1,2-Diisoheptadecanoyl-sn-glycerol => UDP + Monoglucosyl-1,2 diisoheptadecanoylglycerol in the cytosol. isoheptadecanoyl-UDP-glucosyltransferase (monoglucosyl), no gene assigned.
- UDP-glucose + Monoglucosyl-1,2 diisoheptadecanoylglycerol => UDP + Diglucosyl-1,2 diisoheptadecanoylglycerol in the cytosol. isoheptadecanoyl-UDP-glucosyltransferase (diglucosyl), no gene assigned.
- 24 CDPglycerol + Diglucosyl-1,2 diisoheptadecanoylglycerol => 24 CMP + 24 H+ + Isoheptadecanoyllipoteichoic acid (n=24), linked, unsubstituted in the cytosol. isoheptadecanoyl-lipoteichoic acid synthesis (n=24), linked, unsubstituted (EC 2.7.8.12), no gene assigned.
- 24 UDP-glucose + Isoheptadecanoyllipoteichoic acid (n=24), linked, unsubstituted <=> 24 UDP + Isoheptadecanoyllipoteichoic acid (n=24), linked, glucose substituted in the cytosol. isoheptadecanoyl-lipoteichoic acid synthesis (n=24), linked, glucose substituted (EC 2.4.1.52), encoded by 47715__SBML_DOTXSBML_DOT__peg_._1933 or 47715__SBML_DOTXSBML_DOT__peg_._1934 or 47715__SBML_DOTXSBML_DOT__peg_._2300 or 47715__SBML_DOTXSBML_DOT__peg_._2301 or 47715__SBML_DOTXSBML_DOT__peg_._2734 or 47715__SBML_DOTXSBML_DOT__peg_._2735.
- 24 ATP + 24 D-Alanine + Isoheptadecanoyllipoteichoic acid (n=24), linked, unsubstituted => 24 PPi + 24 AMP + 48 H+ + Isoheptadecanoyllipoteichoic acid (n=24), linked, D-alanine substituted in the cytosol. isoheptadecanoyl-lipoteichoic acid synthesis (n=24), unlinked, D-alanine substituted, encoded by 47715__SBML_DOTXSBML_DOT__peg_._1982.
- 24 UDP-N-acetylglucosamine + Isoheptadecanoyllipoteichoic acid (n=24), linked, unsubstituted => 24 UDP + Isoheptadecanoyllipoteichoic acid (n=24), linked, N-acetyl-D-glucosamine in the cytosol. isoheptadecanoyl-lipoteichoic acid synthesis (n=24), linked, N-acetylglucosamine substituted (EC 2.7.8.-), no gene assigned.
- S-Adenosyl-L-methionine + Tetrahydropteroyltri-L-glutamate => S-Adenosyl-homocysteine + H+ + 5-Methyltetrahydropteroyltri-L-glutamate in the cytosol. Methyltransferase (EC 2.1.1.-), encoded by 47715__SBML_DOTXSBML_DOT__peg_._351.
- S-Adenosyl-homocysteine + H+ + Menaquinone 7 => S-Adenosyl-L-methionine + 2dmmq7 in the cytosol. S-adenosylmethione:2-demthylmenaquinone methyltransferase (menaquinone 7), no gene assigned.
- NADH + CO2 + PPi + H+ + 2dmmq7 => NAD + 1-4-Dihydroxy-2-naphthoate + all-trans-Heptaprenyl diphosphate in the cytosol. 1,4-dihydroxy-2-naphthoate octaprenyltransferase, no gene assigned.
- ATP + H2CO3 + Holo-[carboxylase] <=> ADP + Phosphate + H+ + Carboxybiotin-carboxyl-carrier protein in the cytosol. biotin-carboxyl-carrier-protein:carbon-dioxide ligase (ADP-forming) (EC 6.3.4.14), encoded by 47715__SBML_DOTXSBML_DOT__peg_._2920 and 47715__SBML_DOTXSBML_DOT__peg_._2922.
- Acetyl-CoA + Carboxybiotin-carboxyl-carrier protein => Malonyl-CoA + Holo-[carboxylase] in the cytosol. Acetyl-CoA:carbon-dioxide ligase (ADP-forming) (EC 6.4.1.2), encoded by 47715__SBML_DOTXSBML_DOT__peg_._2918 and 47715__SBML_DOTXSBML_DOT__peg_._2919.
- ADPglucose + glycogen(n-1) <=> ADP + Glycogen in the cytosol. glycogen synthase (ADPGlc) (EC 2.4.1.21), encoded by 47715__SBML_DOTXSBML_DOT__peg_._2977.
- Phosphate + Glycogen <=> Glucose-1-phosphate + glycogen(n-1) in the cytosol. 1,4-alpha-glucan-branching enzyme, encoded by 47715__SBML_DOTXSBML_DOT__peg_._2976.